Carbon metabolism - Gluconobacter sphaericus
KEGG pathway gsp01200
Organism: Gluconobacter sphaericus (Prokaryotes > Bacteria > Alphaproteobacteria > Gluconobacter)
Projected from a reference pathway through KEGG orthologs, so not all of it need apply to this organism.
Class: Pathway map

Pentose phosphate pathway (Pentose phosphate cycle) (module M00004, complete in this genome):
Step 1: beta-D-Glucose 6-phosphate => D-Glucono-1,5-lactone 6-phosphate. beta-D-Glucose 6-phosphate + NADP+ <=> D-Glucono-1,5-lactone 6-phosphate + NADPH + H+ (R02736, EC 1.1.1.363, 1.1.1.49). Catalysed by glucose-6-phosphate 1-dehydrogenase: zwf (IGS75_00915). Alternatively: beta-D-Glucose 6-phosphate + NAD+ <=> D-Glucono-1,5-lactone 6-phosphate + NADH + H+ (R10907, EC 1.1.1.363). Catalysed by glucose-6-phosphate 1-dehydrogenase: zwf.
Step 2: D-Glucono-1,5-lactone 6-phosphate => 6-Phospho-D-gluconate. D-Glucono-1,5-lactone 6-phosphate + H2O <=> 6-Phospho-D-gluconate (R02035, EC 3.1.1.31). Catalysed by 6-phosphogluconolactonase: pgl (IGS75_09935); 6-phosphogluconolactonase: IGS75_00200, IGS75_00780.
Step 3: 6-Phospho-D-gluconate => D-Ribulose 5-phosphate. 6-Phospho-D-gluconate + NADP+ <=> D-Ribulose 5-phosphate + CO2 + NADPH + H+ (R01528, EC 1.1.1.44). Catalysed by 6-phosphogluconate dehydrogenase: gnd (IGS75_08065), gnd (IGS75_09925). Alternatively: 6-Phospho-D-gluconate + NAD+ <=> D-Ribulose 5-phosphate + CO2 + NADH + H+ (R10221, EC 1.1.1.343). Catalysed by 6-phosphogluconate dehydrogenase: gnd.
Step 4: D-Ribulose 5-phosphate <=> D-Xylulose 5-phosphate (R01529, EC 5.1.3.1). Catalysed by ribulose-phosphate 3-epimerase: rpe (IGS75_07755).
Step 5: From the product of step 3: D-Ribulose 5-phosphate <=> D-Ribose 5-phosphate. D-Ribose 5-phosphate <=> D-Ribulose 5-phosphate (R01056, EC 5.3.1.6). Catalysed by ribose 5-phosphate isomerase A: rpiA (IGS75_09940).
Step 6: D-Ribose 5-phosphate + D-Xylulose 5-phosphate <=> Sedoheptulose 7-phosphate + D-Glyceraldehyde 3-phosphate. Sedoheptulose 7-phosphate + D-Glyceraldehyde 3-phosphate <=> D-Ribose 5-phosphate + D-Xylulose 5-phosphate (R01641, EC 2.2.1.1). Catalysed by transketolase: tkt (IGS75_09915).
Step 7: Sedoheptulose 7-phosphate + D-Glyceraldehyde 3-phosphate <=> D-Erythrose 4-phosphate + D-Fructose 6-phosphate (R08575, EC 2.2.1.2). Catalysed by transaldolase / glucose-6-phosphate isomerase: IGS75_09920.
Step 8: D-Erythrose 4-phosphate + D-Xylulose 5-phosphate <=> D-Fructose 6-phosphate + D-Glyceraldehyde 3-phosphate. D-Fructose 6-phosphate + D-Glyceraldehyde 3-phosphate <=> D-Erythrose 4-phosphate + D-Xylulose 5-phosphate (R01067, EC 2.2.1.1). Catalysed by transketolase: tkt.
Step 9: D-Fructose 6-phosphate <=> alpha-D-Glucose 6-phosphate. alpha-D-Glucose 6-phosphate <=> D-Fructose 6-phosphate (R13199, EC 5.3.1.9). Catalysed by transaldolase / glucose-6-phosphate isomerase: IGS75_09920.
Step 10: alpha-D-Glucose 6-phosphate <=> beta-D-Glucose 6-phosphate (R02739, EC 5.3.1.9). Catalysed by transaldolase / glucose-6-phosphate isomerase: IGS75_09920.

Glycolysis, core module involving three-carbon compounds (module M00002, complete in this genome):
Step 1: Glycerone phosphate <=> D-Glyceraldehyde 3-phosphate. D-Glyceraldehyde 3-phosphate <=> Glycerone phosphate (R01015, EC 5.3.1.1). Catalysed by triosephosphate isomerase (TIM): IGS75_12890.
Step 2: D-Glyceraldehyde 3-phosphate <=> 3-Phospho-D-glyceroyl phosphate. D-Glyceraldehyde 3-phosphate + Orthophosphate + NAD+ <=> 3-Phospho-D-glyceroyl phosphate + NADH + H+ (R01061, EC 1.2.1.12). Catalysed by glyceraldehyde 3-phosphate dehydrogenase (phosphorylating): gap (IGS75_03330).
Step 3: 3-Phospho-D-glyceroyl phosphate <=> 3-Phospho-D-glycerate. ATP + 3-Phospho-D-glycerate <=> ADP + 3-Phospho-D-glyceroyl phosphate (R01512, EC 2.7.2.3). Catalysed by phosphoglycerate kinase: IGS75_03325.
Step 4: 3-Phospho-D-glycerate <=> 2-Phospho-D-glycerate. 2-Phospho-D-glycerate <=> 3-Phospho-D-glycerate (R01518, EC 5.4.2.12). Catalysed by 2,3-bisphosphoglycerate-independent phosphoglycerate mutase: IGS75_02150.
Step 5: 2-Phospho-D-glycerate <=> Phosphoenolpyruvate. 2-Phospho-D-glycerate <=> Phosphoenolpyruvate + H2O (R00658, EC 4.2.1.11). Catalysed by enolase 1/2/3: eno (IGS75_12865).
Step 6: Phosphoenolpyruvate => Pyruvate. ATP + Pyruvate <=> ADP + Phosphoenolpyruvate (R00200, EC 2.7.1.40). Catalysed by pyruvate kinase: pyk (IGS75_12715).

Entner-Doudoroff pathway, glucose-6P => glyceraldehyde-3P + pyruvate (module M00008, complete in this genome):
Step 1: beta-D-Glucose 6-phosphate => D-Glucono-1,5-lactone 6-phosphate. Reaction R02736 (zwf), as in step 1 of module M00004.
Step 2: D-Glucono-1,5-lactone 6-phosphate => 6-Phospho-D-gluconate. Reaction R02035 (pgl, IGS75_00200, IGS75_00780), as in step 2 of module M00004.
Step 3: 6-Phospho-D-gluconate => 2-Dehydro-3-deoxy-6-phospho-D-gluconate. 6-Phospho-D-gluconate <=> 2-Dehydro-3-deoxy-6-phospho-D-gluconate + H2O (R02036, EC 4.2.1.12). Catalysed by phosphogluconate dehydratase: IGS75_02645.
Step 4: 2-Dehydro-3-deoxy-6-phospho-D-gluconate <=> D-Glyceraldehyde 3-phosphate + Pyruvate (R05605, EC 4.1.2.14). Catalysed by 2-dehydro-3-deoxyphosphogluconate aldolase / (4S)-4-hydroxy-2-oxoglutarate aldolase: eda (IGS75_02640).

Glycine cleavage system (module M00621, complete in this genome):
Step 1: Glycine + Lipoylprotein <=> [Protein]-S8-aminomethyldihydrolipoyllysine + CO2 (R03425, EC 1.4.4.2). Catalysed by glycine cleavage system P protein (glycine dehydrogenase): gcvP (IGS75_06150).
Step 2: [Protein]-S8-aminomethyldihydrolipoyllysine + Tetrahydrofolate <=> Dihydrolipoylprotein + 5,10-Methylenetetrahydrofolate + Ammonia (R04125, EC 2.1.2.10). Catalysed by glycine cleavage system T protein (aminomethyltransferase): gcvT (IGS75_06140).
Step 3: Dihydrolipoylprotein => Lipoylprotein. Dihydrolipoylprotein + NAD+ <=> Lipoylprotein + NADH + H+ (R03815, EC 1.8.1.4). Catalysed by dihydrolipoyl dehydrogenase: lpdA (IGS75_12935).
Step 4: From the substrate of step 2: Glycine + Tetrahydrofolate => Ammonia + 5,10-Methylenetetrahydrofolate. Glycine + Tetrahydrofolate + NAD+ <=> 5,10-Methylenetetrahydrofolate + Ammonia + CO2 + NADH + H+ (R01221, EC 1.4.1.27). Catalysed by glycine cleavage system P protein (glycine dehydrogenase): gcvP; dihydrolipoyl dehydrogenase: lpdA; glycine cleavage system T protein (aminomethyltransferase): gcvT; glycine cleavage system H protein: gcvH (IGS75_06145).

Serine biosynthesis, glycerate-3P => serine (module M00020, complete in this genome):
Step 1: 3-Phospho-D-glycerate => 3-Phosphonooxypyruvate. 3-Phospho-D-glycerate + NAD+ <=> 3-Phosphonooxypyruvate + NADH + H+ (R01513, EC 1.1.1.95). Catalysed by D-3-phosphoglycerate dehydrogenase / 2-oxoglutarate reductase: serA (IGS75_00335).
Step 2: 3-Phosphonooxypyruvate => O-Phospho-L-serine. O-Phospho-L-serine + 2-Oxoglutarate <=> 3-Phosphonooxypyruvate + L-Glutamate (R04173, EC 2.6.1.52). Catalysed by phosphoserine aminotransferase: IGS75_08425.
Step 3: O-Phospho-L-serine => L-Serine. O-Phospho-L-serine + H2O <=> L-Serine + Orthophosphate (R00582, EC 3.1.3.3). Catalysed by phosphoserine phosphatase: serB (IGS75_06090).

Citrate cycle, first carbon oxidation, oxaloacetate => 2-oxoglutarate (module M00010, complete in this genome):
Step 1: Oxaloacetate + Acetyl-CoA <=> Citrate. Citrate + CoA <=> Acetyl-CoA + H2O + Oxaloacetate (R00351, EC 2.3.3.1). Catalysed by citrate synthase: IGS75_11370.
Step 2: Citrate => Isocitrate. Citrate <=> cis-Aconitate + H2O (R01325, EC 4.2.1.3). Catalysed by aconitate hydratase: acnA (IGS75_07700). Then: Isocitrate <=> cis-Aconitate + H2O (R01900, EC 4.2.1.3). Catalysed by aconitate hydratase: acnA. Alternatively: Citrate <=> Isocitrate (R01324, EC 4.2.1.3). Catalysed by aconitate hydratase: acnA.
Step 3: Isocitrate <=> 2-Oxoglutarate. Isocitrate + NAD+ <=> 2-Oxoglutarate + CO2 + NADH + H+ (R00709, EC 1.1.1.41). Catalysed by isocitrate dehydrogenase (NAD+): IGS75_07705.

Pentose phosphate pathway, archaea, fructose-6P => ribose-5P (module M00580, complete in this genome):
Step 1: D-Fructose 6-phosphate <=> D-arabino-Hex-3-ulose 6-phosphate. D-arabino-Hex-3-ulose 6-phosphate <=> D-Fructose 6-phosphate (R05339, EC 5.3.1.27). Catalysed by 6-phospho-3-hexuloisomerase: IGS75_14270.
Step 2: D-arabino-Hex-3-ulose 6-phosphate <=> D-Ribulose 5-phosphate. D-Ribulose 5-phosphate + Formaldehyde <=> D-arabino-Hex-3-ulose 6-phosphate (R05338, EC 4.1.2.43). Catalysed by 3-hexulose-6-phosphate synthase: IGS75_14265.
Step 3: D-Ribulose 5-phosphate <=> D-Ribose 5-phosphate. Reaction R01056 (rpiA), as in step 5 of module M00004.

Cysteine biosynthesis, serine => cysteine (module M00021, complete in this genome):
Step 1: L-Serine => O-Acetyl-L-serine. L-Serine + Acetyl-CoA <=> O-Acetyl-L-serine + CoA (R00586, EC 2.3.1.30). Catalysed by serine O-acetyltransferase: cysE (IGS75_04350).
Step 2: O-Acetyl-L-serine + Hydrogen sulfide => L-Cysteine. O-Acetyl-L-serine + Hydrogen sulfide <=> L-Cysteine + Acetate (R00897, EC 2.5.1.47). Catalysed by cysteine synthase: cysK (IGS75_03950), IGS75_09430.

Reductive pentose phosphate cycle (Calvin cycle) (module M00165, partly present):
Step 1: CO2 + D-Ribulose 1,5-bisphosphate => 3-Phospho-D-glycerate. Reaction R00024. No gene is listed for this step.
Step 2: 3-Phospho-D-glycerate <=> 3-Phospho-D-glyceroyl phosphate. Reaction R01512 (IGS75_03325), as in step 3 of module M00002.
Step 3: 3-Phospho-D-glyceroyl phosphate <=> D-Glyceraldehyde 3-phosphate. Reaction R01061 (gap), as in step 2 of module M00002.
Step 4: D-Glyceraldehyde 3-phosphate <=> Glycerone phosphate. Reaction R01015 (IGS75_12890), as in step 1 of module M00002.
Step 5: D-Glyceraldehyde 3-phosphate + Glycerone phosphate <=> D-Fructose 1,6-bisphosphate. D-Fructose 1,6-bisphosphate <=> Glycerone phosphate + D-Glyceraldehyde 3-phosphate (R01068, EC 4.1.2.13). Catalysed by fructose-bisphosphate aldolase, class I: IGS75_09160; fructose-bisphosphate aldolase, class II: fbaA (IGS75_04515).
Step 6: D-Fructose 1,6-bisphosphate => D-Fructose 6-phosphate. D-Fructose 1,6-bisphosphate + H2O <=> D-Fructose 6-phosphate + Orthophosphate (R00762, EC 3.1.3.11). Catalysed by fructose-1,6-bisphosphatase II / sedoheptulose-1,7-bisphosphatase: glpX (IGS75_09045).
Step 7: D-Fructose 6-phosphate + D-Glyceraldehyde 3-phosphate <=> D-Erythrose 4-phosphate + D-Xylulose 5-phosphate. Reaction R01067 (tkt), as in step 8 of module M00004.
Step 8: D-Erythrose 4-phosphate + Glycerone phosphate => Sedoheptulose 1,7-bisphosphate. Sedoheptulose 1,7-bisphosphate <=> Glycerone phosphate + D-Erythrose 4-phosphate (R01829, EC 4.1.2.13). Catalysed by fructose-bisphosphate aldolase, class I: IGS75_09160; fructose-bisphosphate aldolase, class II: fbaA.
Step 9: From the product of step 7: D-Erythrose 4-phosphate + D-Fructose 6-phosphate <=> Sedoheptulose 7-phosphate + D-Glyceraldehyde 3-phosphate. Reaction R08575 (IGS75_09920), as in step 7 of module M00004.
Step 10: From the product of step 8: Sedoheptulose 1,7-bisphosphate => Sedoheptulose 7-phosphate. Sedoheptulose 1,7-bisphosphate + H2O <=> Sedoheptulose 7-phosphate + Orthophosphate (R01845, EC 3.1.3.11, 3.1.3.37). Catalysed by fructose-1,6-bisphosphatase II / sedoheptulose-1,7-bisphosphatase: glpX.
Step 11: Sedoheptulose 7-phosphate + D-Glyceraldehyde 3-phosphate <=> D-Ribose 5-phosphate + D-Xylulose 5-phosphate. Reaction R01641 (tkt), as in step 6 of module M00004.
Step 12: D-Ribose 5-phosphate <=> D-Ribulose 5-phosphate. Reaction R01056 (rpiA), as in step 5 of module M00004.
Step 13: From the product of step 11: D-Xylulose 5-phosphate <=> D-Ribulose 5-phosphate. Reaction R01529 (rpe), as in step 4 of module M00004.
Step 14: D-Ribulose 5-phosphate => D-Ribulose 1,5-bisphosphate. Reaction R01523. No gene is listed for this step.

C4-dicarboxylic acid cycle, NADP - malic enzyme type (module M00172, partly present):
Step 1: Phosphoenolpyruvate => Oxaloacetate. Orthophosphate + Oxaloacetate <=> H2O + Phosphoenolpyruvate + CO2 (R00345, EC 4.1.1.31). Catalysed by phosphoenolpyruvate carboxylase: IGS75_00530.
Step 2: Oxaloacetate <=> (S)-Malate. Reaction R00343. No gene is listed for this step.
Step 3: (S)-Malate <=> Pyruvate + CO2. (S)-Malate + NADP+ <=> Pyruvate + CO2 + NADPH + H+ (R00216, EC 1.1.1.40). Catalysed by malate dehydrogenase (oxaloacetate-decarboxylating)(NADP+): IGS75_13775.
Step 4: Pyruvate => Phosphoenolpyruvate. Reaction R00206. No gene is listed for this step.

Further reactions:
- Acetyl-CoA => Malonyl-CoA. ATP + Acetyl-CoA + HCO3- <=> ADP + Orthophosphate + Malonyl-CoA (R00742, EC 6.4.1.2). Catalysed by acetyl-CoA carboxylase, biotin carboxylase subunit: accC (IGS75_02660), accC (IGS75_07620); acetyl-CoA carboxylase carboxyl transferase subunit alpha: IGS75_10345; acetyl-CoA carboxylase carboxyl transferase subunit beta: IGS75_06630; acetyl-CoA carboxylase biotin carboxyl carrier protein: IGS75_02665, IGS75_07615.
- Fumarate <=> (S)-Malate. (S)-Malate <=> Fumarate + H2O (R01082, EC 4.2.1.2). Catalysed by fumarate hydratase, class II: IGS75_09615, fumC (IGS75_13780).
- alpha-D-Glucose => alpha-D-Glucose 6-phosphate. ATP + alpha-D-Glucose <=> ADP + alpha-D-Glucose 6-phosphate (R01786, EC 2.7.1.2). Catalysed by glucokinase: glk (IGS75_13350).
- Hydrogen peroxide => Oxygen. 2 Hydrogen peroxide <=> Oxygen + 2 H2O (R00009, EC 1.11.1.6). Catalysed by catalase: IGS75_05710, IGS75_06375.
- Glycine => L-Serine. 5,10-Methylenetetrahydrofolate + Glycine + H2O <=> Tetrahydrofolate + L-Serine (R00945, EC 2.1.2.1). Catalysed by glycine hydroxymethyltransferase: IGS75_13030.
- Acetate => Acetyl-CoA. ATP + Acetate + CoA <=> AMP + Diphosphate + Acetyl-CoA (R00235, EC 6.2.1.1). Catalysed by acetyl-CoA synthetase: acs (IGS75_02555).
- 10-Formyltetrahydrofolate => 5,10-Methenyltetrahydrofolate. 5,10-Methenyltetrahydrofolate + H2O <=> 10-Formyltetrahydrofolate + H+ (R01655, EC 3.5.4.9). Catalysed by methylenetetrahydrofolate dehydrogenase (NADP+) / methenyltetrahydrofolate cyclohydrolase: folD (IGS75_04570).
- 5,10-Methenyltetrahydrofolate => 5,10-Methylenetetrahydrofolate. 5,10-Methylenetetrahydrofolate + NADP+ <=> 5,10-Methenyltetrahydrofolate + NADPH (R01220, EC 1.5.1.5). Catalysed by methylenetetrahydrofolate dehydrogenase (NADP+) / methenyltetrahydrofolate cyclohydrolase: folD.
- 5,10-Methylenetetrahydrofolate => 5-Methyltetrahydrofolate. 5-Methyltetrahydrofolate + NAD+ <=> 5,10-Methylenetetrahydrofolate + NADH + H+ (R07168, EC 1.5.1.54). Catalysed by methylenetetrahydrofolate reductase (NADH): metF (IGS75_12560).
- D-Ribose 5-phosphate <=> 5-Phospho-alpha-D-ribose 1-diphosphate. ATP + D-Ribose 5-phosphate <=> AMP + 5-Phospho-alpha-D-ribose 1-diphosphate (R01049, EC 2.7.6.1). Catalysed by ribose-phosphate pyrophosphokinase: IGS75_05440.
- (S)-Malate => Oxaloacetate. (S)-Malate + Quinone <=> Oxaloacetate + Hydroquinone (R00361, EC 1.1.5.4). Catalysed by malate dehydrogenase (quinone): mqo (IGS75_11715).
- (Z)-But-2-ene-1,2,3-tricarboxylate <=> (2S,3R)-3-Hydroxybutane-1,2,3-tricarboxylate. (2S,3R)-3-Hydroxybutane-1,2,3-tricarboxylate <=> (Z)-But-2-ene-1,2,3-tricarboxylate + H2O (R04425, EC 4.2.1.99). Catalysed by aconitate hydratase A / 2-methylisocitrate dehydratase: acnA.
- Pyruvate => Acetyl-CoA. Pyruvate + CoA + NAD+ <=> Acetyl-CoA + CO2 + NADH + H+ (R00209, EC 1.2.1.104). Catalysed by pyruvate dehydrogenase E1 component subunit alpha: pdhA (IGS75_12920); pyruvate dehydrogenase E1 component subunit beta: IGS75_12925; dihydrolipoyl dehydrogenase: lpdA; pyruvate dehydrogenase E2 component (dihydrolipoyllysine-residue acetyltransferase): IGS75_12930.
- 2-Oxoglutarate => Succinyl-CoA. 2-Oxoglutarate + CoA + NAD+ <=> Succinyl-CoA + CO2 + NADH + H+ (R08549, EC 1.2.1.105). Catalysed by 2-oxoglutarate dehydrogenase E1 component: IGS75_05335; dihydrolipoyl dehydrogenase: lpdA; 2-oxoglutarate dehydrogenase E2 component (dihydrolipoamide succinyltransferase): sucB (IGS75_06025).
- alpha-D-Glucose 6-phosphate <=> beta-D-Fructose 6-phosphate (R02740, EC 5.3.1.9). Catalysed by transaldolase / glucose-6-phosphate isomerase: IGS75_09920.
- L-Serine => Ammonia + Pyruvate. L-Serine <=> Pyruvate + Ammonia (R00220, EC 4.3.1.17, 4.3.1.19). Catalysed by L-serine dehydratase: IGS75_04580; threonine dehydratase: IGS75_02125.
- D-Gluconic acid => 6-Phospho-D-gluconate. ATP + D-Gluconic acid <=> ADP + 6-Phospho-D-gluconate (R01737, EC 2.7.1.12). Catalysed by gluconokinase: IGS75_09945.
- Formaldehyde => Formate. S-Formylglutathione + H2O <=> Formate + Glutathione (R00527, EC 3.1.2.12). Catalysed by S-formylglutathione hydrolase: fghA (IGS75_11470).
- Formaldehyde => Formate. S-(Hydroxymethyl)glutathione + NAD+ <=> S-Formylglutathione + NADH + H+ (R06983, EC 1.1.1.284). Catalysed by S-(hydroxymethyl)glutathione dehydrogenase / alcohol dehydrogenase: IGS75_11465, IGS75_14205, IGS75_14260.
- Links beta-D-Glucose and D-Glucono-1,5-lactone. beta-D-Glucose + NAD+ <=> D-Glucono-1,5-lactone + NADH + H+ (R01520, EC 1.1.1.47). Catalysed by glucose 1-dehydrogenase: IGS75_11450.
- D-Glucono-1,5-lactone => D-Gluconic acid. D-Glucono-1,5-lactone + H2O <=> D-Gluconic acid (R01519, EC 3.1.1.17). Catalysed by gluconolactonase: IGS75_00760, IGS75_08025.
- Links beta-D-Glucose and D-Glucono-1,5-lactone. beta-D-Glucose + NADP+ <=> D-Glucono-1,5-lactone + NADPH + H+ (R01521, EC 1.1.1.47). Catalysed by glucose 1-dehydrogenase: IGS75_11450.

Modules complete in this genome:
- Serine biosynthesis, glycerate-3P => serine (M00020)
- Cysteine biosynthesis, serine => cysteine (M00021)
- Citrate cycle, first carbon oxidation, oxaloacetate => 2-oxoglutarate (M00010)
- Glycolysis, core module involving three-carbon compounds (M00002)
- Pentose phosphate pathway (Pentose phosphate cycle) (M00004)
- PRPP biosynthesis, ribose-5P => PRPP (M00005)
- Pentose phosphate pathway, oxidative phase, glucose-6P => ribulose-5P (M00006)
- Pentose phosphate pathway, non-oxidative phase, fructose-6P => ribose-5P (M00007)
- Entner-Doudoroff pathway, glucose-6P => glyceraldehyde-3P + pyruvate (M00008)
- Glycine cleavage system (M00621)
- Pentose phosphate pathway, archaea, fructose-6P => ribose-5P (M00580)
- Pyruvate oxidation, pyruvate => acetyl-CoA (M00307)
